Histidine metabolism in Clostridioides difficile
Subsystem of 1496.0 (lanl/friendlyNets), a genome-scale metabolic model of Clostridioides difficile. It holds 11 reactions and 14 genes.
The model file names no subsystems; reactions are grouped by the subsystem or pathway that their identifiers have in BiGG, VMH, KEGG or MetaCyc, so a group may be only a fragment of its pathway.

1. 5-Amino-2-oxopentanoate:2-oxoglutarate aminotransferase (rxn02320_c0), EC 2.6.1.9
   2-Oxoglutarate + L-histidinol-phosphate <=> imidazole acetol-phosphate + L-Glutamate  (cytosol)
   Genes: (WP_107616071.1 or WP_009897361.1) and WP_262052609.1

2. 1-(5-phospho-D-ribosyl)-ATP:diphosphate phospho-alpha-D-ribosyl-transferase (rxn00789_c0), EC 2.4.2.17
   ATP + PRPP => Phosphoribosyl-ATP + PPi + H+  (cytosol)
   Genes: KNZ77_RS07595 [WP_003436684.1] or hisG [WP_003436683.1]

3. Phosphoribosyl-ATP pyrophosphohydrolase (rxn02834_c0), EC 3.6.1.31
   H2O + Phosphoribosyl-ATP => PPi + 2 H+ + Phosphoribosyl-AMP  (cytosol)
   Genes: WP_262052604.1

4. 1-(5-phospho-D-ribosyl)-AMP 1,6-hydrolase (rxn02835_c0), EC 3.5.4.19
   Phosphoribosyl-AMP + H2O <=> phosphoribosylformiminoaicar-phosphate  (cytosol)
   Genes: WP_262052604.1

5. N-(5'-Phospho-D-ribosylformimino)-5-amino-1- (5''-phospho-D-ribosyl)-4-imidazolecarboxamide ketol-isomerase (rxn03175_c0), EC 5.3.1.16
   H+ + phosphoribosylformiminoaicar-phosphate <=> phosphoribulosylformimino-AICAR-phosphate  (cytosol)
   Genes: WP_262052606.1

6. Imidazole-glycerol-3-phosphate synthase (rxn03135_c0), EC 2.4.2.-, 4.1.3.-, 4.3.2.10
   L-Glutamine + phosphoribulosylformimino-AICAR-phosphate => D-erythro-imidazol-glycerol-phosphate + L-Glutamate + 2 H+ + AICAR  (cytosol)
   Genes: WP_262052605.1 or WP_262052607.1

7. D-erythro-1-(Imidazol-4-yl)glycerol 3-phosphate hydro-lyase (rxn02473_c0), EC 4.2.1.19
   D-erythro-imidazol-glycerol-phosphate => H2O + imidazole acetol-phosphate  (cytosol)
   Genes: WP_262052608.1

8. L-Histidinol-phosphate phosphohydrolase (rxn02160_c0), EC 3.1.3.15
   H2O + L-histidinol-phosphate => L-Histidinol + Phosphate  (cytosol)
   Genes: WP_262052889.1 or WP_077703827.1

9. L-Histidinol:NAD+ oxidoreductase (rxn02159_c0), EC 1.1.1.23
   NAD + L-Histidinol <=> L-Histidinal + NADH + H+  (cytosol)
   Genes: WP_003429995.1

10. L-Histidinal:NAD+ oxidoreductase (rxn00863_c0), EC 1.1.1.23
   H2O + NAD + L-Histidinal => L-Histidine + NADH + 2 H+  (cytosol)
   Genes: WP_003429995.1

11. Imidazole acetaldehyde:NAD+ oxidoreductase (rxn02853_c0), EC 1.2.1.3
   Imidazole acetaldehyde + H2O + NAD => 4-Imidazoleacetate + NADH + 2 H+  (cytosol)
   Genes: WP_243162752.1